Propanoate metabolism in Apilactobacillus kunkeei
Subsystem of Lactobacillus kunkeei strain LAko (Tjmoutinho/Lactobacillus), a genome-scale metabolic model of Apilactobacillus kunkeei. It holds 6 reactions and 6 genes.
The model file names no subsystems; reactions are grouped by the subsystem or pathway that their identifiers have in BiGG, VMH, KEGG or MetaCyc, so a group may be only a fragment of its pathway.

1. (S)-2-Methyl-3-oxopropanoyl-CoA:pyruvate carboxyltransferase (rxn00678_c), EC 2.1.3.1
   Pyruvate + D-methylmalonyl-CoA <=> Oxaloacetate + Propionyl-CoA  (cytosol)
   Genes: 148814_._8_._peg_._229

2. Malonyl-CoA:pyruvate carboxytransferase (rxn00258_c), EC 2.1.3.1
   Pyruvate + Malonyl-CoA <=> Acetyl-CoA + Oxaloacetate  (cytosol)
   Genes: 148814_._8_._peg_._229

3. propanoyl-CoA:phosphate propanoyltransferase (rxn00670_c), EC 2.3.1.-, 2.3.1.222, 2.3.1.8
   Phosphate + Propionyl-CoA <=> CoA + Propionyl phosphate  (cytosol)
   Genes: 148814_._8_._peg_._424

4. ATP:propanoate phosphotransferase (rxn00985_c), EC 2.7.2.1, 2.7.2.15
   ATP + Propionate <=> ADP + Propionyl phosphate  (cytosol)
   Genes: 148814_._8_._peg_._571

5. 3-oxopropanoate:NADP+ oxidoreductase (CoA-malonylating) (rxn00532_c), EC 1.2.1.-, 1.2.1.18, 1.2.1.75
   NADP + CoA + 3-Oxopropanoate <=> NADPH + H+ + Malonyl-CoA  (cytosol)
   Genes: 148814_._8_._peg_._1092

6. 2-Hydroxybutyrate:NAD+ oxidoreductase (rxn00741_c), EC 1.1.1.27
   NAD + 2-Hydroxybutyrate <=> NADH + H+ + 2-Oxobutyrate  (cytosol)
   Genes: 148814_._8_._peg_._330 or 148814_._8_._peg_._598

Genes: 148814_._8_._peg_._229, 148814_._8_._peg_._1092, 148814_._8_._peg_._424, 148814_._8_._peg_._571, 148814_._8_._peg_._330, 148814_._8_._peg_._598